EMBL GEMs Streptococcus mitis B6: Cysteine Metabolism
Organism: Streptococcus mitis B6
8 reactions and 6 genes.
The model file names no subsystems; reactions are grouped by the subsystem or pathway that their identifiers have in BiGG, VMH, KEGG or MetaCyc, so a group may be only a fragment of its pathway.

reaction | equation | compartment | EC | gene rule | PMID
AMPTASECG: Alanyl aminopeptidase (cys-gly) | Cys-Gly + H2O -> L-Cysteine + Glycine | cytosol | 3.4.13.18 | YP_003445966.1 or YP_003446462.1 | -
AHSERL4: Cysteine synthase  Thiosulfate | O-Acetyl-L-serine + Reduced thioredoxin + Thiosulfate <-> Acetate + L-Cysteine + H+ + Sulfite + Oxidized thioredoxin | cytosol | 2.5.1.47, 2.5.1.49, 4.2.99.8 | YP_003447156.1 | -
SADT2: Sulfate adenyltransferase | ATP + GTP + H2O + Sulfate -> Adenosine 5'-phosphosulfate + GDP + Phosphate + Diphosphate | cytosol | 2.7.7.4 | YP_003446034.1 | -
SERAT: Serine O-acetyltransferase | Acetyl-CoA + L-Serine <-> O-Acetyl-L-serine + CoA | cytosol | 2.3.1.30 | YP_003446699.1 | -
CYSS: Cysteine synthase | O-Acetyl-L-serine + Hydrogen sulfide -> Acetate + L-Cysteine + H+ | cytosol | 2.5.1.65 | YP_003447156.1 | -
CYSS_2: Cysteine synthase | O-Acetyl-L-serine + Hydrogen sulfide -> Acetate + L-Cysteine | cytosol | 2.5.1.47, 2.5.1.65 | YP_003447156.1 | -
SLCYSS: O-acetyl-L-serine sulfhydrylase | O-Acetyl-L-serine + Thiosulfate -> Acetate + S-Sulfo-L-cysteine | cytosol | 2.5.1.47 | YP_003446610.1 or YP_003447156.1 | -
SCYSSL: S-sulfo-L-cysteine sulfite lyase | 2 Reduced glutathione + S-Sulfo-L-cysteine -> L-Cysteine + Oxidized glutathione + H+ + Sulfite | cytosol | - | - | -